Carbon metabolism - Penicillium rubens
KEGG pathway pcs01200
Organism: Penicillium rubens (Eukaryotes > Fungi > Ascomycetes > Eurotiomycetes)
Derived from the reference map by orthology, which does not show that the pathway is active here.
Class: Pathway map

Carbon metabolism is the most basic aspect of life. This map presents an overall view of central carbon metabolism, where the number of carbons is shown for each compound denoted by a circle, excluding a cofactor (CoA, CoM, THF, or THMPT) that is replaced by an asterisk. The map contains carbon utilization pathways of glycolysis (map00010), pentose phosphate pathway (map00030), and citrate cycle (map00020), and six known carbon fixation pathways (map00710 and map00720) as well as some pathways of methane metabolism (map00680). The six carbon fixation pathways are: (1) reductive pentose phosphate cycle (Calvin cycle) in plants and cyanobacteria that perform oxygenic photosynthesis, (2) reductive citrate cycle in photosynthetic green sulfur bacteria and some chemolithoautotrophs, (3) 3-hydroxypropionate bi-cycle in photosynthetic green nonsulfur bacteria, two variants of 4-hydroxybutyrate pathways in Crenarchaeota called (4) hydroxypropionate-hydroxybutyrate cycle and (5) dicarboxylate-hydroxybutyrate cycle, and (6) reductive acetyl-CoA pathway in methanogenic bacteria.

## Pentose phosphate pathway (Pentose phosphate cycle) (module M00004, complete in this genome)
1. beta-D-Glucose 6-phosphate => D-Glucono-1,5-lactone 6-phosphate. beta-D-Glucose 6-phosphate + NADP+ <=> D-Glucono-1,5-lactone 6-phosphate + NADPH + H+ (R02736, EC 1.1.1.363, 1.1.1.49). Catalysed by glucose-6-phosphate 1-dehydrogenase: N7525_008775. Alternatively: beta-D-Glucose 6-phosphate + NAD+ <=> D-Glucono-1,5-lactone 6-phosphate + NADH + H+ (R10907, EC 1.1.1.363). Catalysed by glucose-6-phosphate 1-dehydrogenase: N7525_008775.
2. D-Glucono-1,5-lactone 6-phosphate => 6-Phospho-D-gluconate. D-Glucono-1,5-lactone 6-phosphate + H2O <=> 6-Phospho-D-gluconate (R02035, EC 3.1.1.31). Catalysed by 6-phosphogluconolactonase: N7525_003856.
3. 6-Phospho-D-gluconate => D-Ribulose 5-phosphate. 6-Phospho-D-gluconate + NADP+ <=> D-Ribulose 5-phosphate + CO2 + NADPH + H+ (R01528, EC 1.1.1.44). Catalysed by 6-phosphogluconate dehydrogenase: N7525_001484, N7525_001673, N7525_004667. Alternatively: 6-Phospho-D-gluconate + NAD+ <=> D-Ribulose 5-phosphate + CO2 + NADH + H+ (R10221, EC 1.1.1.343). Catalysed by 6-phosphogluconate dehydrogenase: N7525_001484, N7525_001673, N7525_004667.
4. D-Ribulose 5-phosphate <=> D-Xylulose 5-phosphate (R01529, EC 5.1.3.1). Catalysed by ribulose-phosphate 3-epimerase: N7525_002392.
5. From the product of step 3: D-Ribulose 5-phosphate <=> D-Ribose 5-phosphate. D-Ribose 5-phosphate <=> D-Ribulose 5-phosphate (R01056, EC 5.3.1.6). Catalysed by ribose 5-phosphate isomerase A: N7525_006505; ribose 5-phosphate isomerase B: N7525_004231.
6. D-Ribose 5-phosphate + D-Xylulose 5-phosphate <=> Sedoheptulose 7-phosphate + D-Glyceraldehyde 3-phosphate. Sedoheptulose 7-phosphate + D-Glyceraldehyde 3-phosphate <=> D-Ribose 5-phosphate + D-Xylulose 5-phosphate (R01641, EC 2.2.1.1). Catalysed by transketolase: N7525_002926.
7. Sedoheptulose 7-phosphate + D-Glyceraldehyde 3-phosphate <=> D-Erythrose 4-phosphate + D-Fructose 6-phosphate (R08575, EC 2.2.1.2). Catalysed by transaldolase: N7525_008218.
8. D-Erythrose 4-phosphate + D-Xylulose 5-phosphate <=> D-Fructose 6-phosphate + D-Glyceraldehyde 3-phosphate. D-Fructose 6-phosphate + D-Glyceraldehyde 3-phosphate <=> D-Erythrose 4-phosphate + D-Xylulose 5-phosphate (R01067, EC 2.2.1.1). Catalysed by transketolase: N7525_002926.
9. D-Fructose 6-phosphate <=> alpha-D-Glucose 6-phosphate. alpha-D-Glucose 6-phosphate <=> D-Fructose 6-phosphate (R13199, EC 5.3.1.9). Catalysed by glucose-6-phosphate isomerase: N7525_004388.
10. alpha-D-Glucose 6-phosphate <=> beta-D-Glucose 6-phosphate (R02739, EC 5.3.1.9). Catalysed by glucose-6-phosphate isomerase: N7525_004388.

## Glycolysis (Embden-Meyerhof pathway), glucose => pyruvate (module M00001, complete in this genome)
1. alpha-D-Glucose => alpha-D-Glucose 6-phosphate. ATP + alpha-D-Glucose <=> ADP + alpha-D-Glucose 6-phosphate (R01786, EC 2.7.1.1). Catalysed by hexokinase: N7525_004038, N7525_005393, N7525_006968, N7525_009681, N7525_009851.
2. alpha-D-Glucose 6-phosphate <=> D-Fructose 6-phosphate. Reaction R13199 (N7525_004388), as in step 9 of module M00004.
3. D-Fructose 6-phosphate => D-Fructose 1,6-bisphosphate. ATP + D-Fructose 6-phosphate <=> ADP + D-Fructose 1,6-bisphosphate (R00756, EC 2.7.1.11). Catalysed by 6-phosphofructokinase 1: N7525_001252.
4. D-Fructose 1,6-bisphosphate <=> Glycerone phosphate + D-Glyceraldehyde 3-phosphate (R01068, EC 4.1.2.13). Catalysed by fructose-bisphosphate aldolase, class II: N7525_000853, N7525_007579, N7525_009369.
5. Glycerone phosphate <=> D-Glyceraldehyde 3-phosphate. D-Glyceraldehyde 3-phosphate <=> Glycerone phosphate (R01015, EC 5.3.1.1). Catalysed by triosephosphate isomerase (TIM): N7525_004232, N7525_006850.
6. D-Glyceraldehyde 3-phosphate <=> 3-Phospho-D-glyceroyl phosphate. D-Glyceraldehyde 3-phosphate + Orthophosphate + NAD+ <=> 3-Phospho-D-glyceroyl phosphate + NADH + H+ (R01061, EC 1.2.1.12). Catalysed by glyceraldehyde 3-phosphate dehydrogenase (phosphorylating): N7525_008001.
7. 3-Phospho-D-glyceroyl phosphate <=> 3-Phospho-D-glycerate. ATP + 3-Phospho-D-glycerate <=> ADP + 3-Phospho-D-glyceroyl phosphate (R01512, EC 2.7.2.3). Catalysed by phosphoglycerate kinase: N7525_011148.
8. 3-Phospho-D-glycerate <=> 2-Phospho-D-glycerate. 2-Phospho-D-glycerate <=> 3-Phospho-D-glycerate (R01518, EC 5.4.2.12). Catalysed by 2,3-bisphosphoglycerate-independent phosphoglycerate mutase: N7525_001011.
9. 2-Phospho-D-glycerate <=> Phosphoenolpyruvate. 2-Phospho-D-glycerate <=> Phosphoenolpyruvate + H2O (R00658, EC 4.2.1.11). Catalysed by enolase 1/2/3: N7525_000172.
10. Phosphoenolpyruvate => Pyruvate. ATP + Pyruvate <=> ADP + Phosphoenolpyruvate (R00200, EC 2.7.1.40). Catalysed by pyruvate kinase: N7525_000412.

## Citrate cycle (TCA cycle, Krebs cycle) (module M00009, complete in this genome)
1. Acetyl-CoA + Oxaloacetate <=> Citrate. Citrate + CoA <=> Acetyl-CoA + H2O + Oxaloacetate (R00351, EC 2.3.3.1, 2.3.3.5). Catalysed by citrate synthase: N7525_002001, N7525_009729.
2. Citrate => Isocitrate. Citrate <=> cis-Aconitate + H2O (R01325, EC 4.2.1.3). Catalysed by aconitate hydratase: N7525_005999, N7525_011245. Then: Isocitrate <=> cis-Aconitate + H2O (R01900, EC 4.2.1.3). Catalysed by aconitate hydratase: N7525_005999, N7525_011245. Alternatively: Citrate <=> Isocitrate (R01324, EC 4.2.1.3). Catalysed by aconitate hydratase: N7525_005999, N7525_011245.
3. Isocitrate => 2-Oxoglutarate. Isocitrate + NADP+ <=> Oxalosuccinate + NADPH + H+ (R01899, EC 1.1.1.42). Catalysed by isocitrate dehydrogenase: N7525_008801. Then: Oxalosuccinate <=> 2-Oxoglutarate + CO2 (R00268, EC 1.1.1.42). Catalysed by isocitrate dehydrogenase: N7525_008801. Alternatively: Isocitrate + NADP+ <=> 2-Oxoglutarate + CO2 + NADPH + H+ (R00267, EC 1.1.1.42). Catalysed by isocitrate dehydrogenase: N7525_008801. Alternatively: Isocitrate + NAD+ <=> 2-Oxoglutarate + CO2 + NADH + H+ (R00709, EC 1.1.1.41). Catalysed by isocitrate dehydrogenase (NAD+): N7525_000118, N7525_003051.
4. 2-Oxoglutarate + Enzyme N6-(lipoyl)lysine => [Dihydrolipoyllysine-residue succinyltransferase] S-succinyldihydrolipoyllysine. 2-Oxoglutarate + Thiamin diphosphate <=> 3-Carboxy-1-hydroxypropyl-ThPP + CO2 (R00621, EC 1.2.4.2). Catalysed by 2-oxoglutarate dehydrogenase E1 component: N7525_005743. Then: 3-Carboxy-1-hydroxypropyl-ThPP + Enzyme N6-(lipoyl)lysine <=> [Dihydrolipoyllysine-residue succinyltransferase] S-succinyldihydrolipoyllysine + Thiamin diphosphate (R03316, EC 1.2.4.2). Catalysed by 2-oxoglutarate dehydrogenase E1 component: N7525_005743. Alternatively: 2-Oxoglutarate + Enzyme N6-(lipoyl)lysine <=> [Dihydrolipoyllysine-residue succinyltransferase] S-succinyldihydrolipoyllysine + CO2 (R01700, EC 1.2.4.2). Catalysed by 2-oxoglutarate dehydrogenase E1 component: N7525_005743.
5. [Dihydrolipoyllysine-residue succinyltransferase] S-succinyldihydrolipoyllysine => Succinyl-CoA + Enzyme N6-(dihydrolipoyl)lysine. Succinyl-CoA + Enzyme N6-(dihydrolipoyl)lysine <=> CoA + [Dihydrolipoyllysine-residue succinyltransferase] S-succinyldihydrolipoyllysine (R02570, EC 2.3.1.61). Catalysed by 2-oxoglutarate dehydrogenase E2 component (dihydrolipoamide succinyltransferase): N7525_009285.
6. Enzyme N6-(dihydrolipoyl)lysine => Enzyme N6-(lipoyl)lysine. Enzyme N6-(dihydrolipoyl)lysine + NAD+ <=> Enzyme N6-(lipoyl)lysine + NADH + H+ (R07618, EC 1.8.1.4). Catalysed by dihydrolipoyl dehydrogenase: N7525_008904.
7. Succinyl-CoA <=> Succinate. GTP + Succinate + CoA <=> GDP + Orthophosphate + Succinyl-CoA (R00432, EC 6.2.1.4). Catalysed by succinyl-CoA synthetase alpha subunit: N7525_001868, N7525_002698; succinyl-CoA synthetase beta subunit: N7525_003499, N7525_009401. Alternatively: ITP + Succinate + CoA <=> IDP + Orthophosphate + Succinyl-CoA (R00727, EC 6.2.1.4). Catalysed by succinyl-CoA synthetase alpha subunit: N7525_001868, N7525_002698; succinyl-CoA synthetase beta subunit: N7525_003499, N7525_009401.
8. Succinate <=> Fumarate. Quinone + Succinate <=> Hydroquinone + Fumarate (R02164, EC 1.3.5.1). Catalysed by succinate dehydrogenase (ubiquinone) flavoprotein subunit: N7525_009017; succinate dehydrogenase (ubiquinone) iron-sulfur subunit: N7525_007576; succinate dehydrogenase (ubiquinone) cytochrome b560 subunit: N7525_004946; succinate dehydrogenase (ubiquinone) membrane anchor subunit: N7525_010286.
9. Fumarate <=> (S)-Malate. (S)-Malate <=> Fumarate + H2O (R01082, EC 4.2.1.2). Catalysed by fumarate hydratase, class II: N7525_004010.
10. (S)-Malate <=> Oxaloacetate. (S)-Malate + NAD+ <=> Oxaloacetate + NADH + H+ (R00342, EC 1.1.1.37). Catalysed by malate dehydrogenase: N7525_002040, N7525_006335, N7525_007402, N7525_008615.

## Malonate semialdehyde pathway, propanoyl-CoA => acetyl-CoA (module M00013, complete in this genome)
1. Propanoyl-CoA => Propenoyl-CoA. Propanoyl-CoA + Oxygen <=> Propenoyl-CoA + Hydrogen peroxide (R12356, EC 1.3.3.6). Catalysed by acyl-CoA oxidase: N7525_002593, N7525_008633.
2. Propenoyl-CoA => 3-Hydroxypropionyl-CoA. 3-Hydroxypropionyl-CoA <=> Propenoyl-CoA + H2O (R03045, EC 4.2.1.17, 4.2.1.-). Catalysed by enoyl-CoA hydratase: N7525_004246; multifunctional beta-oxidation protein: N7525_003570.
3. 3-Hydroxypropionyl-CoA => 3-Hydroxypropanoate. 3-Hydroxypropanoate + CoA <=> 3-Hydroxypropionyl-CoA + H2O (R03158, EC 3.1.2.4). Catalysed by 3-hydroxyisobutyryl-CoA hydrolase: N7525_007300.
4. 3-Hydroxypropanoate => 3-Oxopropanoate. 3-Hydroxypropanoate + NAD+ <=> 3-Oxopropanoate + NADH + H+ (R01608, EC 1.1.1.59). Catalysed by 3-hydroxyisobutyrate/3-hydroxypropionate dehydrogenase: N7525_005050, N7525_006434.
5. 3-Oxopropanoate => Acetyl-CoA. 3-Oxopropanoate + CoA + NAD+ <=> Acetyl-CoA + CO2 + NADH + H+ (R00705, EC 1.2.1.18, 1.2.1.27). Catalysed by malonate-semialdehyde dehydrogenase (acetylating) / methylmalonate-semialdehyde dehydrogenase: N7525_005922, N7525_009537, N7525_010745. Alternatively: 3-Oxopropanoate + CoA + NADP+ <=> Acetyl-CoA + CO2 + NADPH + H+ (R00706, EC 1.2.1.18). Catalysed by malonate-semialdehyde dehydrogenase (acetylating) / methylmalonate-semialdehyde dehydrogenase: N7525_005922, N7525_009537, N7525_010745.

## Formaldehyde assimilation, xylulose monophosphate pathway (module M00344, complete in this genome)
1. Formaldehyde => Glycerone. D-Xylulose 5-phosphate + Formaldehyde <=> D-Glyceraldehyde 3-phosphate + Glycerone (R01440, EC 2.2.1.3). Catalysed by dihydroxyacetone synthase: N7525_000016, N7525_000313, N7525_010047.
2. Glycerone => Glycerone phosphate. ATP + Glycerone <=> ADP + Glycerone phosphate (R01011, EC 2.7.1.29). Catalysed by triose/dihydroxyacetone kinase / FAD-AMP lyase (cyclizing): N7525_007459.
3. Glycerone phosphate <=> D-Fructose 1,6-bisphosphate. Reaction R01068 (N7525_000853, N7525_007579, N7525_009369), as in step 4 of module M00001.
4. D-Fructose 1,6-bisphosphate => D-Fructose 6-phosphate. D-Fructose 1,6-bisphosphate + H2O <=> D-Fructose 6-phosphate + Orthophosphate (R00762, EC 3.1.3.11). Catalysed by fructose-1,6-bisphosphatase I: N7525_005649.

## Glyoxylate cycle (module M00012, complete in this genome)
1. Acetyl-CoA + Oxaloacetate <=> Citrate. Reaction R00351 (N7525_002001, N7525_009729), as in step 1 of module M00009.
2. Citrate => cis-Aconitate. Reaction R01325 (N7525_005999, N7525_011245), as in step 2 of module M00009.
3. cis-Aconitate => Isocitrate. Reaction R01900 (N7525_005999, N7525_011245), as in step 2 of module M00009.
4. Isocitrate => Glyoxylate. Isocitrate <=> Succinate + Glyoxylate (R00479, EC 4.1.3.1). Catalysed by isocitrate/methylisocitrate lyase: N7525_004072, N7525_005848.
5. Acetyl-CoA + Glyoxylate <=> (S)-Malate. (S)-Malate + CoA <=> Acetyl-CoA + H2O + Glyoxylate (R00472, EC 2.3.3.9). Catalysed by malate synthase: N7525_009733.
6. (S)-Malate <=> Oxaloacetate. Reaction R00342 (N7525_002040, N7525_006335, N7525_007402, N7525_008615), as in step 10 of module M00009.

## Glycine cleavage system (module M00621, complete in this genome)
1. Glycine + Lipoylprotein <=> [Protein]-S8-aminomethyldihydrolipoyllysine + CO2 (R03425, EC 1.4.4.2). Catalysed by glycine cleavage system P protein (glycine dehydrogenase): N7525_000039.
2. [Protein]-S8-aminomethyldihydrolipoyllysine + Tetrahydrofolate <=> Dihydrolipoylprotein + 5,10-Methylenetetrahydrofolate + Ammonia (R04125, EC 2.1.2.10). Catalysed by glycine cleavage system T protein (aminomethyltransferase): N7525_010993.
3. Dihydrolipoylprotein => Lipoylprotein. Dihydrolipoylprotein + NAD+ <=> Lipoylprotein + NADH + H+ (R03815, EC 1.8.1.4). Catalysed by dihydrolipoyl dehydrogenase: N7525_008904.
4. From the substrate of step 2: Glycine + Tetrahydrofolate => Ammonia + 5,10-Methylenetetrahydrofolate. Glycine + Tetrahydrofolate + NAD+ <=> 5,10-Methylenetetrahydrofolate + Ammonia + CO2 + NADH + H+ (R01221, EC 1.4.1.27). Catalysed by glycine cleavage system P protein (glycine dehydrogenase): N7525_000039; dihydrolipoyl dehydrogenase: N7525_008904; glycine cleavage system T protein (aminomethyltransferase): N7525_010993; glycine cleavage system H protein: N7525_001105.

## Serine biosynthesis, glycerate-3P => serine (module M00020, complete in this genome)
1. 3-Phospho-D-glycerate => 3-Phosphonooxypyruvate. 3-Phospho-D-glycerate + NAD+ <=> 3-Phosphonooxypyruvate + NADH + H+ (R01513, EC 1.1.1.95). Catalysed by D-3-phosphoglycerate dehydrogenase / 2-oxoglutarate reductase: N7525_001518, N7525_008514.
2. 3-Phosphonooxypyruvate => O-Phospho-L-serine. O-Phospho-L-serine + 2-Oxoglutarate <=> 3-Phosphonooxypyruvate + L-Glutamate (R04173, EC 2.6.1.52). Catalysed by phosphoserine aminotransferase: N7525_002076.
3. O-Phospho-L-serine => L-Serine. O-Phospho-L-serine + H2O <=> L-Serine + Orthophosphate (R00582, EC 3.1.3.3). Catalysed by phosphoserine phosphatase: N7525_008764.

## Photorespiration (module M00532, partly present)
1. D-Ribulose 1,5-bisphosphate => 2-Phosphoglycolate + 3-Phospho-D-glycerate. Reaction R03140. No gene is listed for this step.
2. 2-Phosphoglycolate => Glycolate. Reaction R01334. No gene is listed for this step.
3. Glycolate + Oxygen <=> Glyoxylate + Hydrogen peroxide (R00475, EC 1.1.3.15). Catalysed by (S)-2-hydroxy-acid oxidase: N7525_004434.
4. Hydrogen peroxide => Oxygen. 2 Hydrogen peroxide <=> Oxygen + 2 H2O (R00009, EC 1.11.1.6). Catalysed by catalase: N7525_002101, N7525_002542, N7525_003536, N7525_004249, N7525_009044, N7525_010571, N7525_011112.
5. From the product of step 3: Glyoxylate + L-Glutamate => 2-Oxoglutarate + Glycine. Glycine + 2-Oxoglutarate <=> Glyoxylate + L-Glutamate (R00372, EC 2.6.1.44). Catalysed by alanine-glyoxylate transaminase / serine-glyoxylate transaminase / serine-pyruvate transaminase: N7525_011404.
* Alternative to step 5: Glyoxylate => Glycine. L-Alanine + Glyoxylate <=> Pyruvate + Glycine (R00369, EC 2.6.1.44). Catalysed by alanine-glyoxylate transaminase / serine-glyoxylate transaminase / serine-pyruvate transaminase: N7525_011404.
6. Glycine => L-Serine. 5,10-Methylenetetrahydrofolate + Glycine + H2O <=> Tetrahydrofolate + L-Serine (R00945, EC 2.1.2.1). Catalysed by glycine hydroxymethyltransferase: N7525_001014, N7525_003660.
7. L-Serine + Glyoxylate <=> Hydroxypyruvate + Glycine (R00588, EC 2.6.1.45). Catalysed by alanine-glyoxylate transaminase / serine-glyoxylate transaminase / serine-pyruvate transaminase: N7525_011404.
8. Hydroxypyruvate => D-Glycerate. Reaction R01388 or R01392. No gene is listed for this step.
9. D-Glycerate => 3-Phospho-D-glycerate. ATP + D-Glycerate <=> ADP + 3-Phospho-D-glycerate (R01514, EC 2.7.1.31). Catalysed by D-glycerate 3-kinase: N7525_003571, N7525_004227.
10. From the product of step 7: Glycine => Ammonia. Reaction R01221 (N7525_000039, N7525_008904, N7525_010993, N7525_001105), as in step 4 of module M00621.

## C4-dicarboxylic acid cycle, phosphoenolpyruvate carboxykinase type (module M00170, partly present)
1. Phosphoenolpyruvate => Oxaloacetate. Reaction R00345. No gene is listed for this step.
2. Oxaloacetate <=> L-Aspartate. L-Aspartate + 2-Oxoglutarate <=> Oxaloacetate + L-Glutamate (R00355, EC 2.6.1.1). Catalysed by aspartate aminotransferase, cytoplasmic: N7525_004008, N7525_004077, N7525_004417, N7525_011370; aspartate aminotransferase, mitochondrial: N7525_005053.
3. L-Aspartate <=> Oxaloacetate. Reaction R00355 (N7525_004008, N7525_004077, N7525_004417, N7525_011370, N7525_005053), as in step 2 of module M00170.
4. Oxaloacetate => Phosphoenolpyruvate. ATP + Oxaloacetate <=> ADP + Phosphoenolpyruvate + CO2 (R00341, EC 4.1.1.49). Catalysed by phosphoenolpyruvate carboxykinase (ATP): N7525_001631.

## Further reactions
* Crotonoyl-CoA <=> (S)-3-Hydroxybutanoyl-CoA. (S)-3-Hydroxybutanoyl-CoA <=> Crotonoyl-CoA + H2O (R03026, EC 4.2.1.17). Catalysed by enoyl-CoA hydratase: N7525_004246.
* Acetoacetyl-CoA <=> Acetyl-CoA. 2 Acetyl-CoA <=> CoA + Acetoacetyl-CoA (R00238, EC 2.3.1.9). Catalysed by acetyl-CoA C-acetyltransferase: N7525_005248, N7525_006140.
* D-Erythrose 4-phosphate + Glycerone phosphate => Sedoheptulose 1,7-bisphosphate. Sedoheptulose 1,7-bisphosphate <=> Glycerone phosphate + D-Erythrose 4-phosphate (R01829, EC 4.1.2.13). Catalysed by fructose-bisphosphate aldolase, class II: N7525_000853, N7525_007579, N7525_009369.
* Pyruvate => Oxaloacetate. ATP + Pyruvate + HCO3- <=> ADP + Orthophosphate + Oxaloacetate (R00344, EC 6.4.1.1). Catalysed by pyruvate carboxylase: N7525_003446.
* (S)-Malate <=> Pyruvate. (S)-Malate + NAD+ <=> Pyruvate + CO2 + NADH + H+ (R00214, EC 1.1.1.38). Catalysed by malate dehydrogenase (oxaloacetate-decarboxylating): N7525_006520.
* Acetate <=> Acetyl phosphate. ATP + Acetate <=> ADP + Acetyl phosphate (R00315, EC 2.7.2.1). Catalysed by acetate kinase: N7525_000905.
* Acetate => Acetyl-CoA. ATP + Acetate + CoA <=> AMP + Diphosphate + Acetyl-CoA (R00235, EC 6.2.1.1). Catalysed by acetyl-CoA synthetase: N7525_005564.
* (S)-Malate <=> Pyruvate + CO2. (S)-Malate + NADP+ <=> Pyruvate + CO2 + NADPH + H+ (R00216, EC 1.1.1.40). Catalysed by malate dehydrogenase (oxaloacetate-decarboxylating)(NADP+): N7525_003700.
* O-Acetyl-L-serine + Hydrogen sulfide => L-Cysteine. O-Acetyl-L-serine + Hydrogen sulfide <=> L-Cysteine + Acetate (R00897, EC 2.5.1.47). Catalysed by cysteine synthase: N7525_008033, N7525_009481; O-acetylhomoserine/O-acetylserine sulfhydrylase: N7525_001430, N7525_001999.
* D-Ribose 5-phosphate <=> 5-Phospho-alpha-D-ribose 1-diphosphate. ATP + D-Ribose 5-phosphate <=> AMP + 5-Phospho-alpha-D-ribose 1-diphosphate (R01049, EC 2.7.6.1). Catalysed by ribose-phosphate pyrophosphokinase: N7525_002577, N7525_005539, N7525_008621.
* 2-Methylcitrate => (Z)-But-2-ene-1,2,3-tricarboxylate. 2-Methylcitrate <=> (Z)-But-2-ene-1,2,3-tricarboxylate + H2O (R04424, EC 4.2.1.79). Catalysed by 2-methylcitrate dehydratase: N7525_001393, N7525_009714.
* Pyruvate => Acetyl-CoA. Pyruvate + CoA + NAD+ <=> Acetyl-CoA + CO2 + NADH + H+ (R00209, EC 1.2.1.104). Catalysed by pyruvate dehydrogenase E1 component subunit alpha: N7525_001979, N7525_005159; pyruvate dehydrogenase E1 component subunit beta: N7525_000067; dihydrolipoyl dehydrogenase: N7525_008904; pyruvate dehydrogenase E2 component (dihydrolipoyllysine-residue acetyltransferase): N7525_008618.
* Butanoyl-CoA => Crotonoyl-CoA. Butanoyl-CoA + FAD <=> FADH2 + Crotonoyl-CoA (R01175, EC 1.3.3.6). Catalysed by acyl-CoA oxidase: N7525_002593, N7525_008633.
* (S)-3-Hydroxybutanoyl-CoA <=> Acetoacetyl-CoA. (S)-3-Hydroxybutanoyl-CoA + NADP+ <=> Acetoacetyl-CoA + NADPH + H+ (R01976, EC 1.1.1.157). Catalysed by 3-hydroxybutyryl-CoA dehydrogenase: N7525_003482.
* 2-Oxoglutarate => Succinyl-CoA. 2-Oxoglutarate + CoA + NAD+ <=> Succinyl-CoA + CO2 + NADH + H+ (R08549, EC 1.2.1.105). Catalysed by 2-oxoglutarate dehydrogenase E1 component: N7525_005743; dihydrolipoyl dehydrogenase: N7525_008904; 2-oxoglutarate dehydrogenase E2 component (dihydrolipoamide succinyltransferase): N7525_009285.
* alpha-D-Glucose 6-phosphate <=> beta-D-Fructose 6-phosphate (R02740, EC 5.3.1.9). Catalysed by glucose-6-phosphate isomerase: N7525_004388.
* L-Serine => Ammonia + Pyruvate. L-Serine <=> Pyruvate + Ammonia (R00220, EC 4.3.1.17, 4.3.1.19). Catalysed by threonine dehydratase: N7525_002462, N7525_003396, N7525_010249; L-serine/L-threonine ammonia-lyase: N7525_003439, N7525_011361.
* Formate => CO2. Formate + NAD+ <=> H+ + CO2 + NADH (R00519, EC 1.17.1.9). Catalysed by formate dehydrogenase: N7525_002081.
* D-Gluconic acid => 6-Phospho-D-gluconate. ATP + D-Gluconic acid <=> ADP + 6-Phospho-D-gluconate (R01737, EC 2.7.1.12). Catalysed by gluconokinase: N7525_005703.
* Formaldehyde => Formate. S-Formylglutathione + H2O <=> Formate + Glutathione (R00527, EC 3.1.2.12). Catalysed by S-formylglutathione hydrolase: N7525_001963, N7525_003019.
* Formaldehyde => Formate. Glutathione + Formaldehyde <=> S-(Hydroxymethyl)glutathione (R06982, EC 4.4.1.22). Catalysed by S-(hydroxymethyl)glutathione synthase: N7525_009934.
* Formaldehyde => Formate. S-(Hydroxymethyl)glutathione + NAD+ <=> S-Formylglutathione + NADH + H+ (R06983, EC 1.1.1.284). Catalysed by S-(hydroxymethyl)glutathione dehydrogenase / alcohol dehydrogenase: N7525_003015, N7525_003894, N7525_010221.
* Methanol => Formaldehyde. Methanol + Oxygen <=> Formaldehyde + Hydrogen peroxide (R00608, EC 1.1.3.13). Catalysed by alcohol oxidase: N7525_001575.
* Formamide => Formate + Ammonia. Formamide + H2O <=> Formate + Ammonia (R00524, EC 3.5.1.49). Catalysed by formamidase: N7525_008913.
* D-Glucono-1,5-lactone => D-Gluconic acid. D-Glucono-1,5-lactone + H2O <=> D-Gluconic acid (R01519, EC 3.1.1.17). Catalysed by gluconolactonase: N7525_010553.

## Modules complete in this genome
* Serine biosynthesis, glycerate-3P => serine (M00020)
* Formaldehyde assimilation, xylulose monophosphate pathway (M00344)
* Citrate cycle, first carbon oxidation, oxaloacetate => 2-oxoglutarate (M00010)
* Citrate cycle, second carbon oxidation, 2-oxoglutarate => oxaloacetate (M00011)
* Glyoxylate cycle (M00012)
* Glycolysis, core module involving three-carbon compounds (M00002)
* Pentose phosphate pathway (Pentose phosphate cycle) (M00004)
* PRPP biosynthesis, ribose-5P => PRPP (M00005)
* Pentose phosphate pathway, oxidative phase, glucose-6P => ribulose-5P (M00006)
* Glycolysis (Embden-Meyerhof pathway), glucose => pyruvate (M00001)
* Pentose phosphate pathway, non-oxidative phase, fructose-6P => ribose-5P (M00007)
* Citrate cycle (TCA cycle, Krebs cycle) (M00009)
* Malonate semialdehyde pathway, propanoyl-CoA => acetyl-CoA (M00013)
* Glycine cleavage system (M00621)
* Pyruvate oxidation, pyruvate => acetyl-CoA (M00307)
